# Taurine and hypotaurine metabolism - Aminobacter sp. MDW-2
KEGG pathway amiw00430
Organism: Aminobacter sp. MDW-2 (Prokaryotes > Bacteria > Alphaproteobacteria > Aminobacter)
The steps and any description are KEGG's general ones. This genome's genes are matched to them by orthology.
Only part of this genome's gene assignments is listed here.
Class: Metabolism > Metabolism of other amino acids

## Reactions
Sulfoacetaldehyde => Acetyl phosphate + Sulfite. Sulfoacetaldehyde + Orthophosphate <=> Acetyl phosphate + Sulfite (R05651, EC 2.3.3.15). Catalysed by sulfoacetaldehyde acetyltransferase: xsc (H5P29_28945).
